GCA_040096145.1 (dienerlab/2026_strain_course): ammonia assimilation cycle II
Organism: an organism or community that the file does not name
5 reactions and 5 genes.

- NH3 + ATP + Undecaprenyl-diphospho-N-acetylmuramoyl-(N-acetylglucosamine)-L-alanyl-D-glutamyl-L-lysyl-D-alanyl-D-alanine => Phosphate + H+ + ADP + Undecaprenyl-diphospho-N-acetylmuramoyl-(N-acetylglucosamine)-L-alanyl-D-glutaminyl-L-lysyl-D-alanyl-D-alanine in the cytosol. glutamine synthetase, putative (EC 6.3.1.2), encoded by JBBMFH010000019_1_89.
- NH3 + ATP + Undecaprenyl-diphospho-N-acetylmuramoyl--N-acetylglucosamine-L-ala-D-glu-meso-2-6-diaminopimeloyl-D-ala-D-ala => Phosphate + H+ + ADP + Undecaprenyl-diphospho-N-acetylmuramoyl-(N-acetylglucosamine)-L-alanyl-D-glutaminyl-meso-2,6-diaminopimeloyl-D-alanyl-D-alanine in the cytosol. glutamine synthetase, putative (EC 6.3.1.2), encoded by JBBMFH010000019_1_89.
- H2O + NADP + L-Glutamate <=> H+ + NH3 + NADPH + 2-Oxoglutarate in the cytosol. L-Glutamate:NADP+ oxidoreductase (deaminating) (EC 1.4.1.3, 1.4.1.4), encoded by (JBBMFH010000007_1_110 and (JBBMFH010000007_1_111 or JBBMFH010000025_1_44)) or JBBMFH010000004_1_217.
- 2 H+ + 2-Oxoglutarate + L-Glutamine + 2 Reducedferredoxin => 2 L-Glutamate + 2 Oxidizedferredoxin in the cytosol. L-Glutamate:ferredoxin oxidoreductase (transaminating) (EC 1.4.7.1), encoded by JBBMFH010000007_1_110.
- NH3 + ATP + L-Glutamate => Phosphate + H+ + ADP + L-Glutamine in the cytosol. L-Glutamate:ammonia ligase (ADP-forming) (EC 6.3.1.2), encoded by JBBMFH010000019_1_89.

Genes: JBBMFH010000007_1_110, JBBMFH010000007_1_111, JBBMFH010000025_1_44, JBBMFH010000004_1_217, JBBMFH010000019_1_89